Purine synthesis in Pseudomonas aeruginosa PAO1
Subsystem of AGORA2 Pseudomonas aeruginosa PAO1, a genome-scale metabolic model of Pseudomonas aeruginosa PAO1, version 2.01. It holds 12 reactions and 15 genes.
Reactions are grouped by the subsystem they have in other AGORA2 strains.

- N6-(1,2-Dicarboxyethyl)-AMP ⇌ AMP + Fumarate in the cytoplasm. adenylsuccinate lyase (EC 4.3.2.2), encoded by WP_003092055.1 or DW52_RS0120325 or WP_004345327.1 or DW52_RS0115135 or WP_003113371.1 or DW52_RS0120325 or WP_003092055.1 or DW52_RS0115135 or WP_004345327.1 or WP_003113371.1.
- (S)-2-[5-Amino-1-(5-phospho-D-ribosyl)imidazole-4-carboxamido]succinate ⇌ 5-Amino-1-(5-Phospho-D-ribosyl)imidazole-4-carboxamide + Fumarate in the cytoplasm. adenylosuccinate lyase (EC 4.3.2.2), encoded by WP_004345327.1 or DW52_RS0115135 or WP_003113371.1 or WP_003092055.1 or DW52_RS0120325 or WP_003113371.1 or DW52_RS0115135 or WP_004345327.1 or DW52_RS0120325 or WP_003092055.1.
- 10-Formyltetrahydrofolate + 5-Amino-1-(5-Phospho-D-ribosyl)imidazole-4-carboxamide ⇌ 5-Formamido-1-(5-phospho-D-ribosyl)imidazole-4-carboxamide + 5,6,7,8-Tetrahydrofolate in the cytoplasm. Phosphoribosylaminoimidazolecarboxamide Formyltransferase (EC 2.1.2.3), encoded by 208964.12.5086_12.peg.
- H2O + IMP ⇌ 5-Formamido-1-(5-phospho-D-ribosyl)imidazole-4-carboxamide in the cytoplasm. IMP Cyclohydrolase (EC 2.1.2.3, 3.5.4.10), encoded by 208964.12.5086_12.peg.
- L-glutamine + H2O + 5-Phospho-alpha-D-ribose 1-diphosphate → L-glutamate + Diphosphate + 5-Phospho-beta-D-ribosylamine in the cytoplasm. Glutamine Phosphoribosyldiphosphate Amidotransferase (EC 2.4.2.14), encoded by 208964.12.3260.peg.
- ATP + Glycine + 5-Phospho-beta-D-ribosylamine → ADP + N1-(5-Phospho-D-ribosyl)glycinamide + H+ + phosphate in the cytoplasm. phosphoribosylglycinamide synthetase (EC 6.3.4.13), encoded by 208964.12.5087.peg.
- 10-Formyltetrahydrofolate + N1-(5-Phospho-D-ribosyl)glycinamide → N2-Formyl-N1-(5-phospho-D-ribosyl)glycinamide + H+ + 5,6,7,8-Tetrahydrofolate in the cytoplasm. phosphoribosylglycinamide formyltransferase, irreversible (EC 2.1.2.2), encoded by 208964.12.980_3.peg.
- ATP + N2-Formyl-N1-(5-phospho-D-ribosyl)glycinamide + L-glutamine + H2O → ADP + 2-(Formamido)-N1-(5-phospho-D-ribosyl)acetamidine + L-glutamate + H+ + phosphate in the cytoplasm. Phosphoribosylformylglycinamidine Synthase (EC 6.3.5.3), encoded by 208964.12.3938_5_6.peg or 208964.12.3938_5_6.peg.
- ATP + 2-(Formamido)-N1-(5-phospho-D-ribosyl)acetamidine → ADP + 5-amino-1-(5-phospho-D-ribosyl)imidazole + 2 H+ + phosphate in the cytoplasm. phosphoribosylaminoimidazole synthase (EC 6.3.3.1), encoded by 208964.12.981_8.peg.
- 5-amino-1-(5-phospho-D-ribosyl)imidazole + ATP + Bicarbonate → 5-amino-1-(5-phospho-D-ribosyl)imidazole-4-carboxylate + ADP + H+ + phosphate in the cytoplasm. Phosphoribosylaminoimidazole carboxylase (EC 4.1.1.21), encoded by 208964.12.5685_15.peg.
- 5-amino-1-(5-phospho-D-ribosyl)imidazole-4-carboxylate + L-aspartate + ATP → (S)-2-[5-Amino-1-(5-phospho-D-ribosyl)imidazole-4-carboxamido]succinate + ADP + H+ + phosphate in the cytoplasm. phosphoribosylaminoimidazolesuccinocarboxamide synthase (EC 6.3.2.6), encoded by 208964.12.1045_10.peg.
- ATP + Formate + N1-(5-Phospho-D-ribosyl)glycinamide → ADP + N2-Formyl-N1-(5-phospho-D-ribosyl)glycinamide + H+ + phosphate in the cytoplasm. GAR transformylase-T (EC 2.1.2.-), encoded by DW52_RS0121610 or WP_047697246.1.

Genes: WP_003092055.1, DW52_RS0120325, WP_004345327.1, DW52_RS0115135, WP_003113371.1, 208964.12.5086_12.peg, 208964.12.5685_15.peg, 208964.12.980_3.peg, DW52_RS0121610, WP_047697246.1, 208964.12.3260.peg, 208964.12.5087.peg, 208964.12.981_8.peg, 208964.12.1045_10.peg, 208964.12.3938_5_6.peg